De Novo Triacylglycerol Biosynthesis TG(18:1(11Z)/14:0/22:6(4Z,7Z,10Z,13Z,16Z,19Z)) (SMP0021679, PW022554)

Organism: Homo sapiens
Category: Metabolite Pathway / Metabolic

Summary:
A triglyceride (TG, triacylglycerol, TAG, or triacylglyceride) is an ester derived from glycerol and three fatty acids. Triglycerides are the main constituents of body fat in humans and other animals, as well as vegetable fat. They are also present in the blood to enable the bidirectional transference of adipose fat and blood glucose from the liver, and are a major component of human skin oils. (Wikipedia) De novo biosynthesis of triglycerides is also known as the phosphatidic acid pathway, and it is mainly associated with the liver and adipose tissue. All membrane-localized enzymes are coloured dark green in the image. First, dihydroxyacetone phosphate (or glycerone phosphate) from glycolysis is used by the cytosolic enzyme glycerol-3-phosphate dehydrogenase [NAD(+)] to synthesize sn-glycerol 3-phosphate. Second, the mitochondrial outer membrane enzyme glycerol-3-phosphate acyltransferase esterifies an acyl-group to the sn-1 position of sn-glycerol 3-phosphate to form 1-acyl-sn-glycerol 3-phosphate (lysophosphatidic acid or LPA). The next three steps are localized to the endoplasmic reticulum membrane. The enzyme 1-acyl-sn-glycerol-3-phosphate acyltransferase converts LPA into phosphatidic acid (1,2-diacyl-sn-glycerol 3-phosphate) by esterifying an acyl-group to the sn-2 position of the glycerol backbone. Next, magnesium-dependent phosphatidate phosphatase catalyzes the conversion of phosphatidic acid into diacylglycerol. Last, the enzyme diacylglycerol O-acyltransferase synthesizes triacylglycerol from diacylglycerol and a fatty acyl-CoA.

Steps:
1. NADH + Dihydroxyacetone phosphate + Hydrogen Ion => NAD + Glycerol 3-phosphate; catalyst: Glycerol-3-phosphate dehydrogenase [NAD(+)], cytoplasmic (GPD1)
2. Glycerol 3-phosphate + cis-Vaccenoyl-CoA => Coenzyme A + LPA(18:1(11Z)/0:0); catalyst: Glycerol-3-phosphate acyltransferase 1, mitochondrial (GPAM)
3. Tetradecanoyl-CoA + LPA(18:1(11Z)/0:0) => Coenzyme A + PA(18:1(11Z)/14:0); catalyst: 1-acyl-sn-glycerol-3-phosphate acyltransferase alpha (AGPAT1)
4. Water + PA(18:1(11Z)/14:0) => DG(18:1(11Z)/14:0/0:0) + Phosphate; catalyst: Phosphatidate phosphatase LPIN1 (LPIN1)
5. DG(18:1(11Z)/14:0/0:0) + Docosahexaenoyl-CoA => Coenzyme A + TG(18:1(11Z)/14:0/22:6(4Z,7Z,10Z,13Z,16Z,19Z)); catalyst: Diacylglycerol O-acyltransferase 1 (DGAT1)

Linked pathways:
Glycolysis via Dihydroxyacetone phosphate

Proteins:
Glycerol-3-phosphate acyltransferase 1, mitochondrial (GPAM, Q9HCL2); Glycerol-3-phosphate dehydrogenase [NAD(+)], cytoplasmic (GPD1, P21695); 1-acyl-sn-glycerol-3-phosphate acyltransferase alpha (AGPAT1, Q99943); Diacylglycerol O-acyltransferase 1 (DGAT1, O75907); Phosphatidate phosphatase LPIN1 (LPIN1, Q14693)

Metabolites:
Coenzyme A; DG(18:1(11Z)/14:0/0:0); Dihydroxyacetone phosphate; Docosahexaenoyl-CoA; Glycerol 3-phosphate; Hydrogen Ion; LPA(18:1(11Z)/0:0); NAD; NADH; PA(18:1(11Z)/14:0); Phosphate; TG(18:1(11Z)/14:0/22:6(4Z,7Z,10Z,13Z,16Z,19Z)); Tetradecanoyl-CoA; Water; cis-Vaccenoyl-CoA

References:
PMID 18238778, PMID 21873652, PMID 16214399, PMID 8944226, PMID 24549054, PMID 7772607, PMID 14702039, PMID 17974005